Peptidoglycan biosynthesis in Bacteroides xylanisolvens
Subsystem of . (ModelSEED/MicrobiomeNotebooks), a genome-scale metabolic model of Bacteroides xylanisolvens. It holds 7 reactions and 6 genes.
The model file names no subsystems; reactions are grouped by the subsystem or pathway that their identifiers have in BiGG, VMH, KEGG or MetaCyc, so a group may be only a fragment of its pathway.

- ATP + Ala-Ala + UDP-N-acetylmuramoyl-L-alanyl-gamma-D-glutamyl-L-lysine => ADP + Phosphate + H+ + UDPMurAc(oyl-L-Ala-D-gamma-Glu-L-Lys-D-Ala-D-Ala) in the cytosol. UDP-N-acetylmuramoyl-L-alanyl-D-glutamyl-L-lysine:alanyl-D-alanine (EC 6.3.2.10), encoded by MCKEEP_08540 or MCKEEP_09680.
- Undecaprenylphosphate + UDPMurAc(oyl-L-Ala-D-gamma-Glu-L-Lys-D-Ala-D-Ala) <=> UMP + MurAc(oyl-L-Ala-D-gamma-Glu-L-Lys-D-Ala-D-Ala)-diphospho- undecaprenol in the cytosol. UDPMurAc(oyl-L-Ala-D-gamma-Glu-L-Lys-D-Ala-D-Ala):undecaprenyl-phosphate phospho-N-acetylmuramoyl-pentapeptide-transferase (EC 2.7.8.13), encoded by MCKEEP_07580.
- Undecaprenylphosphate + UDP-N-acetylmuramoyl-L-alanyl-D-glutamyl-6-carboxy-L-lysyl-D-alanyl- D-alanine <=> UMP + Undecaprenyl-diphospho-N-acetylmuramoyl-L-alanyl-D-glutamyl-meso-2-6-diaminopimeloyl-D-alanyl-D-alanine in the cytosol. UDP-N-acetylmuramoyl-L-alanyl-gamma-D-glutamyl-meso-2,6-diaminopimeloyl-D-alanyl-D-alanine:undecaprenyl-phosphate phospho-N-acetylmuramoyl-pentapeptide-transferase (EC 2.7.8.13), encoded by MCKEEP_07580.
- UDP-N-acetylglucosamine + Undecaprenyl-diphospho-N-acetylmuramoyl-L-alanyl-D-glutamyl-meso-2-6-diaminopimeloyl-D-alanyl-D-alanine <=> UDP + Undecaprenyl-diphospho-N-acetylmuramoyl--N-acetylglucosamine-L-ala-D-glu-meso-2-6-diaminopimeloyl-D-ala-D-ala in the cytosol. UDP-N-acetyl-D-glucosamine:undecaprenyl-diphospho-N-acetylmuramoyl-L-alanyl-gamma-D-glutamyl-meso-2,6-diaminopimeloyl-D-alanyl-D-alanine 4-beta-N-acetylglucosaminlytransferase (EC 2.4.1.227), encoded by MCKEEP_07565.
- UDP-N-acetylglucosamine + MurAc(oyl-L-Ala-D-gamma-Glu-L-Lys-D-Ala-D-Ala)-diphospho- undecaprenol <=> UDP + Undecaprenyl-diphospho-N-acetylmuramoyl-(N-acetylglucosamine)-L-alanyl-gamma-D-glutamyl-L-lysyl-D-alanyl-D-alanine in the cytosol. UDP-N-acetyl-D-glucosamine:N-acetyl-alpha-D-muramyl(oyl-L-Ala-gamma-D-Glu-L-Lys-D-Ala-D-Ala)-diphosphoundecaprenol 4-beta-N-acetylglucosaminlytransferase (EC 2.4.1.227), encoded by MCKEEP_07565.
- ATP + NH3 + Undecaprenyl-diphospho-N-acetylmuramoyl-(N-acetylglucosamine)-L-alanyl-gamma-D-glutamyl-L-lysyl-D-alanyl-D-alanine => ADP + Phosphate + H+ + Undecaprenyl-diphospho-N-acetylmuramoyl-(N-acetylglucosamine)-L-alanyl-D-isoglutaminyl-L-lysyl-D-alanyl-D-alanine in the cytosol. Undecaprenyl-diphospho-N-acetylmuramoyl-(N-acetylglucosamine)-L-alanyl-gamma-D-glutamyl-L-lysyl-D-alanyl-D-alanine:ammonia ligase (ADP-forming) (EC 6.3.5.-), encoded by MCKEEP_17430.
- H2O + Bactoprenyl diphosphate => Phosphate + 2 H+ + Undecaprenylphosphate in the cytosol. Undecaprenyl-diphosphate phosphohydrolase (EC 3.6.1.27), encoded by MCKEEP_05515.

Genes: MCKEEP_07565, MCKEEP_07580, MCKEEP_17430, MCKEEP_08540, MCKEEP_09680, MCKEEP_05515